A KEGG organism pathway
Organism: Mesoflavibacter sp. HG96 (Prokaryotes > Bacteria > Bacteroidota > Mesoflavibacter)
The steps and any description are KEGG's general ones. This genome's genes are matched to them by orthology.
Only part of this genome's gene assignments is listed here.

Reaction sequence 1:
(1) Acetyl-CoA + Oxaloacetate <=> Citrate. Citrate + CoA <=> Acetyl-CoA + H2O + Oxaloacetate (R00351, EC 2.3.3.1). Catalysed by citrate synthase: C7H62_1705.
(2) Citrate => Isocitrate. Citrate <=> cis-Aconitate + H2O (R01325, EC 4.2.1.3). Catalysed by aconitate hydratase: C7H62_2003; aconitate hydratase 2 / 2-methylisocitrate dehydratase: C7H62_2002. Then: Isocitrate <=> cis-Aconitate + H2O (R01900, EC 4.2.1.3). Catalysed by aconitate hydratase: C7H62_2003; aconitate hydratase 2 / 2-methylisocitrate dehydratase: C7H62_2002. Alternatively: Citrate <=> Isocitrate (R01324, EC 4.2.1.3). Catalysed by aconitate hydratase: C7H62_2003; aconitate hydratase 2 / 2-methylisocitrate dehydratase: C7H62_2002.
(3) Isocitrate => 2-Oxoglutarate. Isocitrate + NADP+ <=> Oxalosuccinate + NADPH + H+ (R01899, EC 1.1.1.42). Catalysed by isocitrate dehydrogenase: C7H62_2037. Then: Oxalosuccinate <=> 2-Oxoglutarate + CO2 (R00268, EC 1.1.1.42). Catalysed by isocitrate dehydrogenase: C7H62_2037. Alternatively: Isocitrate + NADP+ <=> 2-Oxoglutarate + CO2 + NADPH + H+ (R00267, EC 1.1.1.42). Catalysed by isocitrate dehydrogenase: C7H62_2037.
(4) 2-Oxoglutarate + Enzyme N6-(lipoyl)lysine => [Dihydrolipoyllysine-residue succinyltransferase] S-succinyldihydrolipoyllysine. 2-Oxoglutarate + Thiamin diphosphate <=> 3-Carboxy-1-hydroxypropyl-ThPP + CO2 (R00621, EC 1.2.4.2). Catalysed by 2-oxoglutarate dehydrogenase E1 component: C7H62_1381. Then: 3-Carboxy-1-hydroxypropyl-ThPP + Enzyme N6-(lipoyl)lysine <=> [Dihydrolipoyllysine-residue succinyltransferase] S-succinyldihydrolipoyllysine + Thiamin diphosphate (R03316, EC 1.2.4.2). Catalysed by 2-oxoglutarate dehydrogenase E1 component: C7H62_1381. Alternatively: 2-Oxoglutarate + Enzyme N6-(lipoyl)lysine <=> [Dihydrolipoyllysine-residue succinyltransferase] S-succinyldihydrolipoyllysine + CO2 (R01700, EC 1.2.4.2). Catalysed by 2-oxoglutarate dehydrogenase E1 component: C7H62_1381.
(5) [Dihydrolipoyllysine-residue succinyltransferase] S-succinyldihydrolipoyllysine => Succinyl-CoA + Enzyme N6-(dihydrolipoyl)lysine. Succinyl-CoA + Enzyme N6-(dihydrolipoyl)lysine <=> CoA + [Dihydrolipoyllysine-residue succinyltransferase] S-succinyldihydrolipoyllysine (R02570, EC 2.3.1.61). Catalysed by 2-oxoglutarate dehydrogenase E2 component (dihydrolipoamide succinyltransferase): C7H62_1383, C7H62_1890.
(6) Enzyme N6-(dihydrolipoyl)lysine => Enzyme N6-(lipoyl)lysine. Enzyme N6-(dihydrolipoyl)lysine + NAD+ <=> Enzyme N6-(lipoyl)lysine + NADH + H+ (R07618, EC 1.8.1.4). Catalysed by dihydrolipoyl dehydrogenase: C7H62_2287, C7H62_2647.
(7) Succinyl-CoA <=> Succinate. ATP + Succinate + CoA <=> ADP + Orthophosphate + Succinyl-CoA (R00405, EC 6.2.1.5). Catalysed by succinyl-CoA synthetase alpha subunit: C7H62_2489; succinyl-CoA synthetase beta subunit: C7H62_1823.
(8) Succinate <=> Fumarate. Quinone + Succinate <=> Hydroquinone + Fumarate (R02164, EC 1.3.5.1). Catalysed by succinate dehydrogenase flavoprotein subunit: C7H62_0886; succinate dehydrogenase iron-sulfur subunit: C7H62_0884; succinate dehydrogenase cytochrome b subunit: C7H62_0887.
(9) Fumarate <=> (S)-Malate. (S)-Malate <=> Fumarate + H2O (R01082, EC 4.2.1.2). Catalysed by fumarate hydratase, class II: C7H62_2567.
(10) (S)-Malate => Oxaloacetate. (S)-Malate + NAD+ <=> Oxaloacetate + NADH + H+ (R00342, EC 1.1.1.37). Catalysed by malate dehydrogenase: C7H62_1731. Alternatively: (S)-Malate + Quinone <=> Oxaloacetate + Hydroquinone (R00361, EC 1.1.5.4). Catalysed by malate dehydrogenase (quinone): C7H62_2685.

Reaction sequence 2:
(1) Glycerone phosphate <=> D-Glyceraldehyde 3-phosphate. D-Glyceraldehyde 3-phosphate <=> Glycerone phosphate (R01015, EC 5.3.1.1). Catalysed by triosephosphate isomerase (TIM): C7H62_1758.
(2) D-Glyceraldehyde 3-phosphate <=> 3-Phospho-D-glyceroyl phosphate. D-Glyceraldehyde 3-phosphate + Orthophosphate + NAD+ <=> 3-Phospho-D-glyceroyl phosphate + NADH + H+ (R01061, EC 1.2.1.12). Catalysed by glyceraldehyde 3-phosphate dehydrogenase (phosphorylating): C7H62_0010, C7H62_1617, C7H62_2395.
(3) 3-Phospho-D-glyceroyl phosphate <=> 3-Phospho-D-glycerate. ATP + 3-Phospho-D-glycerate <=> ADP + 3-Phospho-D-glyceroyl phosphate (R01512, EC 2.7.2.3). Catalysed by phosphoglycerate kinase: C7H62_1087.
(4) 3-Phospho-D-glycerate <=> 2-Phospho-D-glycerate. 2-Phospho-D-glycerate <=> 3-Phospho-D-glycerate (R01518, EC 5.4.2.12). Catalysed by 2,3-bisphosphoglycerate-independent phosphoglycerate mutase: C7H62_0431.
(5) 2-Phospho-D-glycerate <=> Phosphoenolpyruvate. 2-Phospho-D-glycerate <=> Phosphoenolpyruvate + H2O (R00658, EC 4.2.1.11). Catalysed by enolase 1/2/3: C7H62_1704.
(6) Phosphoenolpyruvate => Pyruvate. ATP + Pyruvate <=> ADP + Phosphoenolpyruvate (R00200, EC 2.7.1.40). Catalysed by pyruvate kinase: C7H62_1186.

Reaction sequence 3:
(1) D-Fructose 6-phosphate + D-Glyceraldehyde 3-phosphate <=> D-Erythrose 4-phosphate + D-Xylulose 5-phosphate (R01067, EC 2.2.1.1). Catalysed by transketolase: C7H62_2015, C7H62_2016.
(2) D-Erythrose 4-phosphate + D-Fructose 6-phosphate <=> Sedoheptulose 7-phosphate + D-Glyceraldehyde 3-phosphate. Sedoheptulose 7-phosphate + D-Glyceraldehyde 3-phosphate <=> D-Erythrose 4-phosphate + D-Fructose 6-phosphate (R08575, EC 2.2.1.2). Catalysed by transaldolase: C7H62_2671.
(3) Sedoheptulose 7-phosphate + D-Glyceraldehyde 3-phosphate <=> D-Ribose 5-phosphate + D-Xylulose 5-phosphate (R01641, EC 2.2.1.1). Catalysed by transketolase: C7H62_2015, C7H62_2016.
(4) D-Xylulose 5-phosphate <=> D-Ribulose 5-phosphate. D-Ribulose 5-phosphate <=> D-Xylulose 5-phosphate (R01529, EC 5.1.3.1). Catalysed by ribulose-phosphate 3-epimerase: C7H62_0655.
(5) D-Ribulose 5-phosphate <=> D-Ribose 5-phosphate. D-Ribose 5-phosphate <=> D-Ribulose 5-phosphate (R01056, EC 5.3.1.6). Catalysed by ribose 5-phosphate isomerase B: C7H62_1109.

Reaction sequence 4:
(1) Acetyl-CoA + Oxaloacetate <=> Citrate. Reaction R00351 (C7H62_1705), as in step 1 of reaction sequence 1.
(2) Citrate => cis-Aconitate. Reaction R01325 (C7H62_2003, C7H62_2002), as in step 2 of reaction sequence 1.
(3) cis-Aconitate => Isocitrate. Reaction R01900 (C7H62_2003, C7H62_2002), as in step 2 of reaction sequence 1.
(4) Isocitrate => Glyoxylate. Isocitrate <=> Succinate + Glyoxylate (R00479, EC 4.1.3.1). Catalysed by isocitrate/methylisocitrate lyase: C7H62_2574.
(5) Acetyl-CoA + Glyoxylate <=> (S)-Malate. (S)-Malate + CoA <=> Acetyl-CoA + H2O + Glyoxylate (R00472, EC 2.3.3.9). Catalysed by malate synthase: C7H62_2575.
(6) (S)-Malate <=> Oxaloacetate. Reaction R00342 (C7H62_1731), as in step 10 of reaction sequence 1.

Reaction sequence 5:
(1) Glycine + Lipoylprotein <=> [Protein]-S8-aminomethyldihydrolipoyllysine + CO2 (R03425, EC 1.4.4.2). Catalysed by glycine cleavage system P protein (glycine dehydrogenase): C7H62_1635.
(2) [Protein]-S8-aminomethyldihydrolipoyllysine + Tetrahydrofolate <=> Dihydrolipoylprotein + 5,10-Methylenetetrahydrofolate + Ammonia (R04125, EC 2.1.2.10). Catalysed by glycine cleavage system T protein (aminomethyltransferase): C7H62_2341.
(3) Dihydrolipoylprotein => Lipoylprotein. Dihydrolipoylprotein + NAD+ <=> Lipoylprotein + NADH + H+ (R03815, EC 1.8.1.4). Catalysed by dihydrolipoyl dehydrogenase: C7H62_2287, C7H62_2647.
(4) From the substrate of step 2: Glycine + Tetrahydrofolate => Ammonia + 5,10-Methylenetetrahydrofolate. Glycine + Tetrahydrofolate + NAD+ <=> 5,10-Methylenetetrahydrofolate + Ammonia + CO2 + NADH + H+ (R01221, EC 1.4.1.27). Catalysed by glycine cleavage system P protein (glycine dehydrogenase): C7H62_1635; dihydrolipoyl dehydrogenase: C7H62_2287, C7H62_2647; glycine cleavage system T protein (aminomethyltransferase): C7H62_2341; glycine cleavage system H protein: C7H62_1442.

Reaction sequence 6:
(1) 3-Phospho-D-glycerate => 3-Phosphonooxypyruvate. 3-Phospho-D-glycerate + NAD+ <=> 3-Phosphonooxypyruvate + NADH + H+ (R01513, EC 1.1.1.95). Catalysed by D-3-phosphoglycerate dehydrogenase / 2-oxoglutarate reductase: C7H62_1336, C7H62_2518.
(2) 3-Phosphonooxypyruvate => O-Phospho-L-serine. O-Phospho-L-serine + 2-Oxoglutarate <=> 3-Phosphonooxypyruvate + L-Glutamate (R04173, EC 2.6.1.52). Catalysed by phosphoserine aminotransferase: C7H62_2517.
(3) O-Phospho-L-serine => L-Serine. O-Phospho-L-serine + H2O <=> L-Serine + Orthophosphate (R00582, EC 3.1.3.3). Catalysed by phosphoserine phosphatase: C7H62_2408.

Reaction sequence 7 (genes listed for only part of it):
(1) CO2 + D-Ribulose 1,5-bisphosphate => 3-Phospho-D-glycerate. Reaction R00024.
(2) 3-Phospho-D-glycerate <=> 3-Phospho-D-glyceroyl phosphate. Reaction R01512 (C7H62_1087), as in step 3 of reaction sequence 2.
(3) 3-Phospho-D-glyceroyl phosphate <=> D-Glyceraldehyde 3-phosphate. Reaction R01061 (C7H62_0010, C7H62_1617, C7H62_2395), as in step 2 of reaction sequence 2.
(4) D-Glyceraldehyde 3-phosphate <=> Glycerone phosphate. Reaction R01015 (C7H62_1758), as in step 1 of reaction sequence 2.
(5) D-Glyceraldehyde 3-phosphate + Glycerone phosphate <=> D-Fructose 1,6-bisphosphate. D-Fructose 1,6-bisphosphate <=> Glycerone phosphate + D-Glyceraldehyde 3-phosphate (R01068, EC 4.1.2.13). Catalysed by fructose-bisphosphate aldolase, class II: C7H62_0646.
(6) D-Fructose 1,6-bisphosphate => D-Fructose 6-phosphate. D-Fructose 1,6-bisphosphate + H2O <=> D-Fructose 6-phosphate + Orthophosphate (R00762, EC 3.1.3.11). Catalysed by fructose-1,6-bisphosphatase I: C7H62_1328.
(7) D-Fructose 6-phosphate + D-Glyceraldehyde 3-phosphate <=> D-Erythrose 4-phosphate + D-Xylulose 5-phosphate. Reaction R01067 (C7H62_2015, C7H62_2016), as in step 1 of reaction sequence 3.
(8) D-Erythrose 4-phosphate + Glycerone phosphate => Sedoheptulose 1,7-bisphosphate. Sedoheptulose 1,7-bisphosphate <=> Glycerone phosphate + D-Erythrose 4-phosphate (R01829, EC 4.1.2.13). Catalysed by fructose-bisphosphate aldolase, class II: C7H62_0646.
(9) From the product of step 7: D-Erythrose 4-phosphate + D-Fructose 6-phosphate <=> Sedoheptulose 7-phosphate + D-Glyceraldehyde 3-phosphate. Reaction R08575 (C7H62_2671), as in step 2 of reaction sequence 3.
(10) From the product of step 8: Sedoheptulose 1,7-bisphosphate => Sedoheptulose 7-phosphate. Reaction R01845.
(11) Sedoheptulose 7-phosphate + D-Glyceraldehyde 3-phosphate <=> D-Ribose 5-phosphate + D-Xylulose 5-phosphate. Reaction R01641 (C7H62_2015, C7H62_2016), as in step 3 of reaction sequence 3.
(12) D-Ribose 5-phosphate <=> D-Ribulose 5-phosphate. Reaction R01056 (C7H62_1109), as in step 5 of reaction sequence 3.
(13) From the product of step 11: D-Xylulose 5-phosphate <=> D-Ribulose 5-phosphate. Reaction R01529 (C7H62_0655), as in step 4 of reaction sequence 3.
(14) D-Ribulose 5-phosphate => D-Ribulose 1,5-bisphosphate. Reaction R01523.

Reaction sequence 8 (genes listed for only part of it):
(1) alpha-D-Glucose => alpha-D-Glucose 6-phosphate. Reaction R01786 or R02189 or R09085.
(2) alpha-D-Glucose 6-phosphate <=> D-Fructose 6-phosphate (R13199, EC 5.3.1.9). Catalysed by glucose-6-phosphate isomerase: C7H62_1301.
(3) D-Fructose 6-phosphate => D-Fructose 1,6-bisphosphate. ATP + D-Fructose 6-phosphate <=> ADP + D-Fructose 1,6-bisphosphate (R00756, EC 2.7.1.11). Catalysed by 6-phosphofructokinase 1: C7H62_2394.
(4) D-Fructose 1,6-bisphosphate <=> Glycerone phosphate + D-Glyceraldehyde 3-phosphate. Reaction R01068 (C7H62_0646), as in step 5 of reaction sequence 7.
(5) Glycerone phosphate <=> D-Glyceraldehyde 3-phosphate. Reaction R01015 (C7H62_1758), as in step 1 of reaction sequence 2.
(6) D-Glyceraldehyde 3-phosphate <=> 3-Phospho-D-glyceroyl phosphate. Reaction R01061 (C7H62_0010, C7H62_1617, C7H62_2395), as in step 2 of reaction sequence 2.
(7) 3-Phospho-D-glyceroyl phosphate <=> 3-Phospho-D-glycerate. Reaction R01512 (C7H62_1087), as in step 3 of reaction sequence 2.
(8) 3-Phospho-D-glycerate <=> 2-Phospho-D-glycerate. Reaction R01518 (C7H62_0431), as in step 4 of reaction sequence 2.
(9) 2-Phospho-D-glycerate <=> Phosphoenolpyruvate. Reaction R00658 (C7H62_1704), as in step 5 of reaction sequence 2.
(10) Phosphoenolpyruvate => Pyruvate. Reaction R00200 (C7H62_1186), as in step 6 of reaction sequence 2.

Reaction sequence 9 (genes listed for only part of it):
(1) Acetyl-CoA <=> Pyruvate. Reaction R01196 or R10866.
(2) Pyruvate => Phosphoenolpyruvate. ATP + Pyruvate + H2O <=> AMP + Phosphoenolpyruvate + Orthophosphate (R00199, EC 2.7.9.2). Catalysed by pyruvate, water dikinase: C7H62_2449.
(3) Phosphoenolpyruvate => Oxaloacetate. Orthophosphate + Oxaloacetate <=> H2O + Phosphoenolpyruvate + CO2 (R00345, EC 4.1.1.31). Catalysed by phosphoenolpyruvate carboxylase: C7H62_0631.
Alternative to steps 2-3: Pyruvate => Oxaloacetate. ATP + Pyruvate + HCO3- <=> ADP + Orthophosphate + Oxaloacetate (R00344, EC 6.4.1.1). Catalysed by pyruvate carboxylase subunit A: C7H62_2252.
(4) Oxaloacetate <=> (S)-Malate. Reaction R00342 (C7H62_1731), as in step 10 of reaction sequence 1.
(5) (S)-Malate <=> Fumarate. Reaction R01082 (C7H62_2567), as in step 9 of reaction sequence 1.
(6) Fumarate <=> Succinate. Reaction R02164 (C7H62_0886, C7H62_0884, C7H62_0887), as in step 8 of reaction sequence 1.
(7) Succinate <=> Succinyl-CoA. Reaction R00405 (C7H62_2489, C7H62_1823), as in step 7 of reaction sequence 1.
(8) Succinyl-CoA <=> 2-Oxoglutarate. Reaction R01197.
(9) 2-Oxoglutarate <=> Isocitrate. Reaction R00267 (C7H62_2037), as in step 3 of reaction sequence 1.
(10) Isocitrate => cis-Aconitate. Reaction R01900 (C7H62_2003, C7H62_2002), as in step 2 of reaction sequence 1.
(11) cis-Aconitate => Citrate. Reaction R01325 (C7H62_2003, C7H62_2002), as in step 2 of reaction sequence 1.
(12) Citrate => (3S)-Citryl-CoA. Reaction R01322.
(13) (3S)-Citryl-CoA => Oxaloacetate + Acetyl-CoA. Reaction R00354.

Reaction sequence 10:
(1) Propanoyl-CoA => (S)-Methylmalonyl-CoA. ATP + Propanoyl-CoA + HCO3- <=> ADP + Orthophosphate + (S)-Methylmalonyl-CoA (R01859, EC 6.4.1.3). Catalysed by propionyl-CoA carboxylase beta subunit: C7H62_2251.
(2) (S)-Methylmalonyl-CoA => (R)-Methylmalonyl-CoA. (R)-Methylmalonyl-CoA <=> (S)-Methylmalonyl-CoA (R02765, EC 5.1.99.1). Catalysed by methylmalonyl-CoA/ethylmalonyl-CoA epimerase: C7H62_1130.
(3) (R)-Methylmalonyl-CoA <=> Succinyl-CoA (R00833, EC 5.4.99.2). Catalysed by methylmalonyl-CoA mutase: C7H62_0207, C7H62_0209.

Further reactions:
Acetyl-CoA => Malonyl-CoA. ATP + Acetyl-CoA + HCO3- <=> ADP + Orthophosphate + Malonyl-CoA (R00742, EC 6.4.1.2). Catalysed by acetyl-CoA carboxylase, biotin carboxylase subunit: C7H62_1137; acetyl-CoA carboxylase carboxyl transferase subunit alpha: C7H62_2020; acetyl-CoA carboxylase carboxyl transferase subunit beta: C7H62_0647; acetyl-CoA carboxylase biotin carboxyl carrier protein: C7H62_1136.
Crotonoyl-CoA <=> (S)-3-Hydroxybutanoyl-CoA. (S)-3-Hydroxybutanoyl-CoA <=> Crotonoyl-CoA + H2O (R03026, EC 4.2.1.150). Catalysed by short-chain-enoyl-CoA hydratase: C7H62_0975.
(S)-3-Hydroxybutanoyl-CoA <=> Acetoacetyl-CoA. (S)-3-Hydroxybutanoyl-CoA + NAD+ <=> Acetoacetyl-CoA + NADH + H+ (R01975, EC 1.1.1.35). Catalysed by 3-hydroxyacyl-CoA dehydrogenase: C7H62_0125.
Acetoacetyl-CoA <=> Acetyl-CoA. 2 Acetyl-CoA <=> CoA + Acetoacetyl-CoA (R00238, EC 2.3.1.9). Catalysed by acetyl-CoA C-acetyltransferase: C7H62_2362.
(2S)-Ethylmalonyl-CoA <=> (2R)-Ethylmalonyl-CoA (R09979, EC 5.1.99.1). Catalysed by methylmalonyl-CoA/ethylmalonyl-CoA epimerase: C7H62_1130.
Glycine => L-Serine. 5,10-Methylenetetrahydrofolate + Glycine + H2O <=> Tetrahydrofolate + L-Serine (R00945, EC 2.1.2.1). Catalysed by glycine hydroxymethyltransferase: C7H62_2677.
Acetate => Acetyl-CoA. ATP + Acetate + CoA <=> AMP + Diphosphate + Acetyl-CoA (R00235, EC 6.2.1.1). Catalysed by acetyl-CoA synthetase: C7H62_2227.
10-Formyltetrahydrofolate => 5,10-Methenyltetrahydrofolate. 5,10-Methenyltetrahydrofolate + H2O <=> 10-Formyltetrahydrofolate + H+ (R01655, EC 3.5.4.9). Catalysed by methylenetetrahydrofolate dehydrogenase (NADP+) / methenyltetrahydrofolate cyclohydrolase: C7H62_1714.
5,10-Methenyltetrahydrofolate => 5,10-Methylenetetrahydrofolate. 5,10-Methylenetetrahydrofolate + NADP+ <=> 5,10-Methenyltetrahydrofolate + NADPH (R01220, EC 1.5.1.5). Catalysed by methylenetetrahydrofolate dehydrogenase (NADP+) / methenyltetrahydrofolate cyclohydrolase: C7H62_1714.
5,10-Methylenetetrahydrofolate => 5-Methyltetrahydrofolate. 5-Methyltetrahydrofolate + NAD+ <=> 5,10-Methylenetetrahydrofolate + NADH + H+ (R07168, EC 1.5.1.54). Catalysed by methylenetetrahydrofolate reductase (NADH): C7H62_0583.
Oxaloacetate => Phosphoenolpyruvate. ATP + Oxaloacetate <=> ADP + Phosphoenolpyruvate + CO2 (R00341, EC 4.1.1.49). Catalysed by phosphoenolpyruvate carboxykinase (ATP): C7H62_0814.
(S)-Malate <=> Pyruvate + CO2. (S)-Malate + NADP+ <=> Pyruvate + CO2 + NADPH + H+ (R00216, EC 1.1.1.40). Catalysed by malate dehydrogenase (oxaloacetate-decarboxylating)(NADP+): C7H62_1439.
L-Serine => O-Acetyl-L-serine. L-Serine + Acetyl-CoA <=> O-Acetyl-L-serine + CoA (R00586, EC 2.3.1.30). Catalysed by serine O-acetyltransferase: C7H62_0587, C7H62_1967.
D-Ribose 5-phosphate <=> 5-Phospho-alpha-D-ribose 1-diphosphate. ATP + D-Ribose 5-phosphate <=> AMP + 5-Phospho-alpha-D-ribose 1-diphosphate (R01049, EC 2.7.6.1). Catalysed by ribose-phosphate pyrophosphokinase: C7H62_1348.
(Z)-But-2-ene-1,2,3-tricarboxylate <=> (2S,3R)-3-Hydroxybutane-1,2,3-tricarboxylate. (2S,3R)-3-Hydroxybutane-1,2,3-tricarboxylate <=> (Z)-But-2-ene-1,2,3-tricarboxylate + H2O (R04425, EC 4.2.1.99). Catalysed by aconitate hydratase 2 / 2-methylisocitrate dehydratase: C7H62_2002; aconitate hydratase A / 2-methylisocitrate dehydratase: C7H62_2003.
Pyruvate => Acetyl-CoA. Pyruvate + CoA + NAD+ <=> Acetyl-CoA + CO2 + NADH + H+ (R00209, EC 1.2.1.104). Catalysed by pyruvate dehydrogenase E1 component subunit alpha: C7H62_0380; pyruvate dehydrogenase E1 component subunit beta: C7H62_1512; dihydrolipoyl dehydrogenase: C7H62_2287, C7H62_2647; pyruvate dehydrogenase E2 component (dihydrolipoyllysine-residue acetyltransferase): C7H62_0379.
(S)-3-Hydroxybutanoyl-CoA <=> Acetoacetyl-CoA. (S)-3-Hydroxybutanoyl-CoA + NADP+ <=> Acetoacetyl-CoA + NADPH + H+ (R01976, EC 1.1.1.157). Catalysed by 3-hydroxybutyryl-CoA dehydrogenase: C7H62_2695.
2-Oxoglutarate => Succinyl-CoA. 2-Oxoglutarate + CoA + NAD+ <=> Succinyl-CoA + CO2 + NADH + H+ (R08549, EC 1.2.1.105). Catalysed by 2-oxoglutarate dehydrogenase E1 component: C7H62_1381; dihydrolipoyl dehydrogenase: C7H62_2287, C7H62_2647; 2-oxoglutarate dehydrogenase E2 component (dihydrolipoamide succinyltransferase): C7H62_1383, C7H62_1890.
alpha-D-Glucose 6-phosphate <=> beta-D-Fructose 6-phosphate (R02740, EC 5.3.1.9). Catalysed by glucose-6-phosphate isomerase: C7H62_1301.
L-Serine => Ammonia + Pyruvate. L-Serine <=> Pyruvate + Ammonia (R00220, EC 4.3.1.17, 4.3.1.19). Catalysed by L-serine dehydratase: C7H62_2619; threonine dehydratase: C7H62_0622.

Name of this pathway: Carbon metabolism - Mesoflavibacter sp. HG96
KEGG pathway mesq01200
Class: Pathway map

Carbon metabolism is the most basic aspect of life. This map presents an overall view of central carbon metabolism, where the number of carbons is shown for each compound denoted by a circle, excluding a cofactor (CoA, CoM, THF, or THMPT) that is replaced by an asterisk. The map contains carbon utilization pathways of glycolysis (map00010), pentose phosphate pathway (map00030), and citrate cycle (map00020), and six known carbon fixation pathways (map00710 and map00720) as well as some pathways of methane metabolism (map00680). The six carbon fixation pathways are: (1) reductive pentose phosphate cycle (Calvin cycle) in plants and cyanobacteria that perform oxygenic photosynthesis, (2) reductive citrate cycle in photosynthetic green sulfur bacteria and some chemolithoautotrophs, (3) 3-hydroxypropionate bi-cycle in photosynthetic green nonsulfur bacteria, two variants of 4-hydroxybutyrate pathways in Crenarchaeota called (4) hydroxypropionate-hydroxybutyrate cycle and (5) dicarboxylate-hydroxybutyrate cycle, and (6) reductive acetyl-CoA pathway in methanogenic bacteria.

Modules complete in this genome:
Serine biosynthesis, glycerate-3P => serine (M00020)
Citrate cycle, first carbon oxidation, oxaloacetate => 2-oxoglutarate (M00010)
Citrate cycle, second carbon oxidation, 2-oxoglutarate => oxaloacetate (M00011)
Glyoxylate cycle (M00012)
Glycolysis, core module involving three-carbon compounds (M00002)
PRPP biosynthesis, ribose-5P => PRPP (M00005)
Pentose phosphate pathway, non-oxidative phase, fructose-6P => ribose-5P (M00007)
Citrate cycle (TCA cycle, Krebs cycle) (M00009)
Glycine cleavage system (M00621)
CAM (Crassulacean acid metabolism), dark (M00168)
Pyruvate oxidation, pyruvate => acetyl-CoA (M00307)
